One subsystem of AGORA 1.03 Fusobacterium nucleatum subsp. vincentii 4_1_13, a genome-scale metabolic model of Fusobacterium nucleatum subsp. vincentii 4_1_13: 4 reactions and 4 genes.

1. Histidase
   L-histidine -> Ammonium + Urocanate  (cytosol)
   Genes: 469606.3.peg.1150

2. Urocanase, EC 4.2.1.49
   Water + Urocanate -> 4-Imidazolone-5-propanoate  (cytosol)
   Genes: 469606.3.peg.1151

3. Imidazolonepropionase, EC 3.5.2, 3.5.2.7
   4-Imidazolone-5-propanoate + Water -> N-Formimidoyl-L-glutamate + proton  (cytosol)
   Genes: 469606.3.peg.1099

4. formimidoylglutamase, EC 3.5.3.8
   N-Formimidoyl-L-glutamate + Water + proton -> Formamide + L-glutamate(1-)  (cytosol)
   Genes: 469606.3.peg.1019

Genes: 469606.3.peg.1019, 469606.3.peg.1150, 469606.3.peg.1099, 469606.3.peg.1151

Subsystem: Histidine metabolism